One subsystem of SR (SysBioChalmers/EnzymeConstrained_humanModels), a genome-scale metabolic model of Homo sapiens: 8 reactions and 16 genes.

- 2-acyl-1-alkyl-sn-glycero-3-phosphate + H2O -> 1-alkyl-2-acylglycerol + Pi in the cytosol. HMR_7598 (EC 3.1.3.4), encoded by PLPP1 or LPIN2 or PLPPR2 or LPIN1 or PLPP5.
- 1-alkyl-2-acylglycerol + CDP-choline -> 1-radyl-2-acyl-sn-glycero-3-phosphocholine + CMP + H+ in the cytosol. HMR_7600 (EC 2.7.8.2), encoded by CEPT1.
- 1-radyl-2-acyl-sn-glycero-3-phosphocholine + H2O -> 1-organyl-2-lyso-sn-glycero-3-phosphocholine + H+ + fatty acid pool in the cytosol. HMR_7615 (EC 3.1.1.4), encoded by PLA2G4C or PLA2G12A or JMJD7-PLA2G4B or PLAAT3 or PLA2G6 or PLA2G4B.
- 1-organyl-2-lyso-sn-glycero-3-phosphocholine + acyl-CoA pool -> 1-radyl-2-acyl-sn-glycero-3-phosphocholine + CoA in the cytosol. HMR_7614 (EC 2.3.1.23), encoded by LPCAT3 or LPCAT1 or LPCAT4.
- 1-alkyl-2-acetyl-sn-glycerol + CDP-choline <-> 2-acetyl-1-alkyl-sn-glycero-3-phosphocholine + CMP + H+ in the cytosol. HMR_7610 (EC 2.7.8.2), encoded by CEPT1.
- 2 H+ + 2 NADPH + acyl-CoA pool -> CoA + 2 NADP+ + Hydroxy Alkyl Chain in the peroxisome. fatty acyl-CoA reduction, encoded by FAR1.
- 1-(1-alkenyl)-sn-glycero-3-phosphoethanolamine + acyl-CoA pool -> CoA + O-1-alk-1-enyl-2-acyl-sn-glycero-3-phosphoethanolamine in the cytosol. HMR_7602 (EC 2.3.1.23), encoded by LPCAT3 or LPCAT1 or LPCAT4.
- H2O + O-1-alk-1-enyl-2-acyl-sn-glycero-3-phosphoethanolamine -> 1-(1-alkenyl)-sn-glycero-3-phosphoethanolamine + H+ + fatty acid pool in the cytosol. HMR_7603 (EC 3.1.1.4), encoded by PLA2G4C or PLA2G12A or JMJD7-PLA2G4B or PLAAT3 or PLA2G6 or PLA2G4B.

Genes: PLPP1, LPIN2, PLPPR2, LPIN1, PLPP5, CEPT1, LPCAT3, LPCAT1, LPCAT4, PLA2G4C, PLA2G12A, JMJD7-PLA2G4B, PLAAT3, PLA2G6, PLA2G4B, FAR1

Subsystem: Ether lipid metabolism